One subsystem of Path2Models BMID000000141032, a genome-scale metabolic model of Ralstonia solanacearum (strain GMI1000): 2 reactions and 11 genes.
The model assigns no subsystems; reactions are grouped by the KEGG pathway of their KEGG reaction, so a group may be only a fragment of its pathway. Arrows are two-way because the pipeline did not curate directions.

- 2-oxoglutarate + L-phenylalanine ⇌ keto-phenylpyruvate + L-glutamate in the intracellular. L-Phenylalanine:2-oxoglutarate aminotransferase (EC 2.6.1.1, 2.6.1.24, 2.6.1.42, 2.6.1.5, 2.6.1.57, 2.6.1.58, 2.6.1.60, 2.6.1.7, 2.6.1.9), encoded by RSc1010 or RSc0905 or RSc2951 or RSc1096 or RSp0943 or RSp1232 or MetaCyc_GCVU_4298_MONOMER or MetaCyc_GCVU_4447_MONOMER or MetaCyc_GCVU_4741_MONOMER or MetaCyc_GCVU_1106_MONOMER or MetaCyc_GCVU_1017_MONOMER. KEGG R00694.
- pyruvate + L-phenylalanine ⇌ keto-phenylpyruvate + L-alanine zwitterion in the intracellular. L-phenylalanine:pyruvate aminotransferase (EC 2.6.1.58), encoded by RSc0905 or RSc1010 or RSc1096 or RSc2951 or RSp0943 or RSp1232. KEGG R00692.

Subsystem: Tropane, piperidine and pyridine alkaloid biosynthesis